One subsystem of AGORA2 Bacillus cereus AND1407, a genome-scale metabolic model of Bacillus cereus AND1407, version 2.01: 22 reactions and 40 genes.

1. aspartate kinase, irreversible
   L-aspartate + ATP -> 4-Phospho-L-aspartate + ADP  (cytosol)
   Genes: 1053166.3.3508.peg or 1053166.3.910.peg

2. aspartate-semialdehyde dehydrogenase, EC 1.2.1.11
   L-Aspartate 4-semialdehyde + Nicotinamide adenine dinucleotide phosphate + hydrogenphosphate <-> 4-Phospho-L-aspartate + proton + Nicotinamide adenine dinucleotide phosphate - reduced  (cytosol)
   Genes: 1053166.3.1452_2.peg or 1053166.3.3507_2.peg

3. choline dehydrogenase, EC 1.1.1.-, 1.1.1.1
   Choline + Nicotinamide adenine dinucleotide -> betaine aldehyde + proton + Nicotinamide adenine dinucleotide - reduced  (cytosol)
   Genes: WP_001158496.1 or IC5_RS08010 or IC5_RS10135 or WP_000546056.1 or WP_000644611.1 or WP_000437340.1 or WP_000645253.1 or IC5_RS13645 or IC5_RS06385

4. L-Serine hydro-lyase (adding homocysteine)
   Hydrogen sulfide + L-serine -> L-cysteine + Water  (cytosol)
   Genes: IC5_RS13635

5. pro-D[c]:oxygen oxidoreductase (deaminating), EC 1.4.3.3
   O2 + D-proline -> 1-pyrroline-2-carboxylate + Hydrogen peroxide + proton  (cytosol)
   Genes: IC5_RS08835

6. Glycine Hydroxymethyltransferase, Reversible, EC 2.1.2.1
   L-serine + 5,6,7,8-Tetrahydrofolate <-> Glycine + Water + 5,10-Methylenetetrahydrofolate  (cytosol)
   Genes: 1053166.3.4243.peg

7. glycine-cleavage complex, EC 1.4.4.2
   Glycine + proton + Lipoylprotein -> S-Aminomethyldihydrolipoylprotein + Carbon dioxide  (cytosol)
   Genes: IC5_RS15055 or IC5_RS15050

8. glycine cleavage complex, EC 2.1.2.10
   S-Aminomethyldihydrolipoylprotein + 5,6,7,8-Tetrahydrofolate -> Dihydrolipolprotein + 5,10-Methylenetetrahydrofolate + Ammonium  (cytosol)
   Genes: (IC5_RS22570 and IC5_RS15045) or (WP_000088581.1 or IC5_RS24185)

9. glycine-cleavage complex, EC 1.8.1.4
   Dihydrolipolprotein + Nicotinamide adenine dinucleotide -> proton + Lipoylprotein + Nicotinamide adenine dinucleotide - reduced  (cytosol)
   Genes: (IC5_RS22570 and unknown gene) or (IC5_RS15055 and IC5_RS22570 and IC5_RS15050)

10. glycine C-acetyltransferase irreversible
   Acetyl-CoA + Glycine -> L-2-amino-3-oxobutanoic acid + Coenzyme A  (cytosol)
   Genes: 1053166.3.5180_4.peg

11. glycerate dehydrogenase, EC 1.1.1.29
   proton + 3-hydroxypyruvate + Nicotinamide adenine dinucleotide - reduced <-> D-glycerate + Nicotinamide adenine dinucleotide  (cytosol)
   Genes: (IC5_RS22995 or IC5_RS02805) or (IC5_RS22995 or IC5_RS02805) or (IC5_RS22995 or IC5_RS02805)

12. Glycerate dehydrogenase (NADP), EC 1.1.1.79, 1.1.1.81
   proton + 3-hydroxypyruvate + Nicotinamide adenine dinucleotide phosphate - reduced <-> D-glycerate + Nicotinamide adenine dinucleotide phosphate  (cytosol)
   Genes: (IC5_RS02805 or IC5_RS22995) or (IC5_RS02805 or IC5_RS22995)

13. homoserine dehydrogenase (NADH), EC 1.1.1.3
   L-homoserine + Nicotinamide adenine dinucleotide <-> L-Aspartate 4-semialdehyde + proton + Nicotinamide adenine dinucleotide - reduced  (cytosol)
   Genes: 1053166.3.1052.peg or 1053166.3.1582.peg or 1053166.3.4154.peg

14. homoserine dehydrogenase (NADPH), EC 1.1.1.3
   L-homoserine + Nicotinamide adenine dinucleotide phosphate <-> L-Aspartate 4-semialdehyde + proton + Nicotinamide adenine dinucleotide phosphate - reduced  (cytosol)
   Genes: 1053166.3.1052.peg or 1053166.3.1582.peg or 1053166.3.4154.peg

15. homoserine kinase, EC 2.7.1.39
   ATP + L-homoserine -> ADP + proton + O-phosphonato-L-homoserine(2-)  (cytosol)
   Genes: 1053166.3.1054_6.peg or 1053166.3.2543_6.peg

16. Threonine Synthase, EC 4.2.3.1
   Water + O-phosphonato-L-homoserine(2-) -> hydrogenphosphate + L-threonine  (cytosol)
   Genes: 1053166.3.1053.peg

17. L-threonine dehydrogenase, EC 1.1.1.103
   Nicotinamide adenine dinucleotide + L-threonine -> L-2-amino-3-oxobutanoic acid + proton + Nicotinamide adenine dinucleotide - reduced  (cytosol)
   Genes: 1053166.3.5179.peg

18. L-Threonine Deaminase, EC 4.3.1.19
   L-threonine -> 2-Oxobutanoate + Ammonium  (cytosol)
   Genes: 1053166.3.1485_2.peg or 1053166.3.947_3.peg

19. 3-Phospho-D-glycerateNAD+ 2-oxidoreductase, EC 1.1.1.95
   3-Phospho-D-glycerate + Nicotinamide adenine dinucleotide <-> 3-phosphonatooxypyruvate(3-) + proton + Nicotinamide adenine dinucleotide - reduced  (cytosol)
   Genes: 1053166.3.2208.peg

20. Phosphoserine Transaminase, EC 2.6.1.52
   3-phosphonatooxypyruvate(3-) + L-glutamate -> 2-Oxoglutarate + O-Phospho-L-serine  (cytosol)
   Genes: 1053166.3.2209_2.peg

21. sarcosine oxidase, EC 1.5.3.1
   Water + O2 + Sarcosine -> formaldehyde + Glycine + Hydrogen peroxide  (cytosol)
   Genes: (IC5_RS08850 or IC5_RS08855) and unknown gene

22. d_Serine deaminase, EC 4.3.1.18
   D-serine -> Ammonium + Pyruvate  (cytosol)
   Genes: IC5_RS04350 or WP_000675897.1

Genes: 1053166.3.1452_2.peg, 1053166.3.3507_2.peg, 1053166.3.3508.peg, 1053166.3.910.peg, WP_001158496.1, IC5_RS08010, IC5_RS10135, WP_000546056.1, WP_000644611.1, WP_000437340.1, WP_000645253.1, IC5_RS13645, IC5_RS06385, IC5_RS13635, IC5_RS08835, IC5_RS15055, IC5_RS15050, IC5_RS22570, IC5_RS15045, WP_000088581.1, IC5_RS24185, 1053166.3.4243.peg, 1053166.3.5180_4.peg, IC5_RS22995, IC5_RS02805, 1053166.3.1052.peg, 1053166.3.1582.peg, 1053166.3.4154.peg, 1053166.3.1054_6.peg, 1053166.3.2543_6.peg, 1053166.3.2208.peg, 1053166.3.2209_2.peg, IC5_RS08850, IC5_RS08855, IC5_RS04350, WP_000675897.1, 1053166.3.5179.peg, 1053166.3.1485_2.peg, 1053166.3.947_3.peg, 1053166.3.1053.peg

Subsystem: Glycine, serine, alanine, and threonine metabolism